Integrated_model_2008_MOPS_acetate_lb1000_GPR_C0605_bio080 (medeirosfilho1/Integration-paeruginosa): Intracellular demand
Organism: Pseudomonas aeruginosa PAO1
4 reactions.
The model file names no subsystems; reactions are grouped by the subsystem or pathway that their identifiers have in BiGG, VMH, KEGG or MetaCyc, so a group may be only a fragment of its pathway.

Boundary reactions, cytosol, closed by default: Potassium; Menaquinone 8; Thiamine diphosphate.

Boundary reactions, cytosol, leaves the system: Trehalose.